Biosynthesis of secondary metabolites - Chryseobacterium sp. Y16C (part 1 of 2)
KEGG pathway chrt01110
Organism: Chryseobacterium sp. Y16C (Prokaryotes > Bacteria > Bacteroidota > Chryseobacterium)
Derived from the reference map by orthology, which does not show that the pathway is active here.
Only part of this genome's gene assignments is listed here.
Class: Pathway map

## Histidine biosynthesis, PRPP => histidine (module M00026, complete in this genome)
1) 5-Phospho-alpha-D-ribose 1-diphosphate <=> 1-(5-Phospho-D-ribosyl)-ATP. 1-(5-Phospho-D-ribosyl)-ATP + Diphosphate <=> ATP + 5-Phospho-alpha-D-ribose 1-diphosphate (R01071, EC 2.4.2.17). Catalysed by ATP phosphoribosyltransferase: hisG (MKS83_02770).
2) 1-(5-Phospho-D-ribosyl)-ATP <=> Phosphoribosyl-AMP. 1-(5-Phospho-D-ribosyl)-ATP + H2O <=> Phosphoribosyl-AMP + Diphosphate (R04035, EC 3.6.1.31). Catalysed by phosphoribosyl-AMP cyclohydrolase / phosphoribosyl-ATP pyrophosphohydrolase: hisIE (MKS83_02805).
3) Phosphoribosyl-AMP <=> 5-(5-Phospho-D-ribosylaminoformimino)-1-(5-phosphoribosyl)-imidazole-4-carboxamide. Phosphoribosyl-AMP + H2O <=> 5-(5-Phospho-D-ribosylaminoformimino)-1-(5-phosphoribosyl)-imidazole-4-carboxamide (R04037, EC 3.5.4.19). Catalysed by phosphoribosyl-AMP cyclohydrolase / phosphoribosyl-ATP pyrophosphohydrolase: hisIE.
4) 5-(5-Phospho-D-ribosylaminoformimino)-1-(5-phosphoribosyl)-imidazole-4-carboxamide <=> N-(5'-Phospho-D-1'-ribulosylformimino)-5-amino-1-(5''-phospho-D-ribosyl)-4-imidazolecarboxamide (R04640, EC 5.3.1.16). Catalysed by phosphoribosylformimino-5-aminoimidazole carboxamide ribotide isomerase: hisA (MKS83_02795).
5) N-(5'-Phospho-D-1'-ribulosylformimino)-5-amino-1-(5''-phospho-D-ribosyl)-4-imidazolecarboxamide <=> D-erythro-1-(Imidazol-4-yl)glycerol 3-phosphate. N-(5'-Phospho-D-1'-ribulosylformimino)-5-amino-1-(5''-phospho-D-ribosyl)-4-imidazolecarboxamide + L-Glutamine <=> D-erythro-1-(Imidazol-4-yl)glycerol 3-phosphate + 1-(5'-Phosphoribosyl)-5-amino-4-imidazolecarboxamide + L-Glutamate (R04558, EC 4.3.2.10). Catalysed by imidazole glycerol-phosphate synthase subunit HisF: hisF (MKS83_02800); imidazole glycerol-phosphate synthase subunit HisH: hisH (MKS83_02790).
6) D-erythro-1-(Imidazol-4-yl)glycerol 3-phosphate <=> 3-(Imidazol-4-yl)-2-oxopropyl phosphate. D-erythro-1-(Imidazol-4-yl)glycerol 3-phosphate <=> 3-(Imidazol-4-yl)-2-oxopropyl phosphate + H2O (R03457, EC 4.2.1.19). Catalysed by imidazoleglycerol-phosphate dehydratase / histidinol-phosphatase: hisB (MKS83_02785).
7) 3-(Imidazol-4-yl)-2-oxopropyl phosphate <=> L-Histidinol phosphate. L-Histidinol phosphate + 2-Oxoglutarate <=> 3-(Imidazol-4-yl)-2-oxopropyl phosphate + L-Glutamate (R03243, EC 2.6.1.9). Catalysed by histidinol-phosphate aminotransferase: hisC (MKS83_02780).
8) L-Histidinol phosphate <=> L-Histidinol. L-Histidinol phosphate + H2O <=> L-Histidinol + Orthophosphate (R03013, EC 3.1.3.15). Catalysed by imidazoleglycerol-phosphate dehydratase / histidinol-phosphatase: hisB.
9) L-Histidinol <=> L-Histidinal. L-Histidinol + NAD+ <=> L-Histidinal + NADH + H+ (R03012, EC 1.1.1.23). Catalysed by histidinol dehydrogenase: hisD (MKS83_02775).
10) L-Histidinal <=> L-Histidine. L-Histidinal + H2O + NAD+ <=> L-Histidine + NADH + H+ (R01163, EC 1.1.1.23). Catalysed by histidinol dehydrogenase: hisD.

## Valine/isoleucine biosynthesis, pyruvate => valine / 2-oxobutanoate => isoleucine (module M00019, complete in this genome)
1) Pyruvate <=> (S)-2-Acetolactate. (S)-2-Acetolactate + CO2 <=> 2 Pyruvate (R00226, EC 2.2.1.6). Catalysed by acetolactate synthase I/II/III large subunit: ilvB (MKS83_00980); acetolactate synthase I/III small subunit: ilvN (MKS83_00985).
2) (S)-2-Acetolactate <=> 3-Hydroxy-3-methyl-2-oxobutanoic acid (R05071, EC 1.1.1.86). Catalysed by ketol-acid reductoisomerase: ilvC (MKS83_00990).
3) 3-Hydroxy-3-methyl-2-oxobutanoic acid <=> (R)-2,3-Dihydroxy-3-methylbutanoate. (R)-2,3-Dihydroxy-3-methylbutanoate + NADP+ <=> 3-Hydroxy-3-methyl-2-oxobutanoic acid + NADPH + H+ (R04440, EC 1.1.1.86). Catalysed by ketol-acid reductoisomerase: ilvC.
  Alternative to steps 2-3: (S)-2-Acetolactate => (R)-2,3-Dihydroxy-3-methylbutanoate. (R)-2,3-Dihydroxy-3-methylbutanoate + NADP+ <=> (S)-2-Acetolactate + NADPH + H+ (R04439, EC 1.1.1.86). Catalysed by ketol-acid reductoisomerase: ilvC.
4) (R)-2,3-Dihydroxy-3-methylbutanoate <=> 3-Methyl-2-oxobutanoic acid. (R)-2,3-Dihydroxy-3-methylbutanoate <=> 3-Methyl-2-oxobutanoic acid + H2O (R04441, EC 4.2.1.9). Catalysed by dihydroxy-acid dehydratase: ilvD (MKS83_00975).
5) 3-Methyl-2-oxobutanoic acid <=> L-Valine. Reaction R01214.
6) New starting compound: 2-Oxobutanoate <=> (S)-2-Aceto-2-hydroxybutanoate. Pyruvate + 2-Oxobutanoate <=> (S)-2-Aceto-2-hydroxybutanoate + CO2 (R08648, EC 2.2.1.6). Catalysed by acetolactate synthase I/II/III large subunit: ilvB; acetolactate synthase I/III small subunit: ilvN.
7) (S)-2-Aceto-2-hydroxybutanoate <=> (R)-3-Hydroxy-3-methyl-2-oxopentanoate (R05069, EC 1.1.1.86). Catalysed by ketol-acid reductoisomerase: ilvC.
8) (R)-3-Hydroxy-3-methyl-2-oxopentanoate <=> (R)-2,3-Dihydroxy-3-methylpentanoate. (R)-2,3-Dihydroxy-3-methylpentanoate + NADP+ <=> (R)-3-Hydroxy-3-methyl-2-oxopentanoate + NADPH + H+ (R05068, EC 1.1.1.86). Catalysed by ketol-acid reductoisomerase: ilvC.
9) (R)-2,3-Dihydroxy-3-methylpentanoate <=> (S)-3-Methyl-2-oxopentanoic acid. (R)-2,3-Dihydroxy-3-methylpentanoate <=> (S)-3-Methyl-2-oxopentanoic acid + H2O (R05070, EC 4.2.1.9). Catalysed by dihydroxy-acid dehydratase: ilvD.
10) (S)-3-Methyl-2-oxopentanoic acid <=> L-Isoleucine. Reaction R02199.

## Glyoxylate cycle (module M00012, complete in this genome)
1) Acetyl-CoA + Oxaloacetate <=> Citrate. Reaction R00351.
2) Citrate <=> cis-Aconitate. Citrate <=> cis-Aconitate + H2O (R01325, EC 4.2.1.3). Catalysed by aconitate hydratase 2 / 2-methylisocitrate dehydratase: MKS83_16425.
3) cis-Aconitate <=> Isocitrate. Isocitrate <=> cis-Aconitate + H2O (R01900, EC 4.2.1.3). Catalysed by aconitate hydratase 2 / 2-methylisocitrate dehydratase: MKS83_16425.
4) Isocitrate <=> Glyoxylate. Isocitrate <=> Succinate + Glyoxylate (R00479, EC 4.1.3.1). Catalysed by isocitrate/methylisocitrate lyase: aceA (MKS83_09415).
5) Acetyl-CoA + Glyoxylate <=> (S)-Malate. (S)-Malate + CoA <=> Acetyl-CoA + H2O + Glyoxylate (R00472, EC 2.3.3.9). Catalysed by malate synthase: aceB (MKS83_09420).
6) (S)-Malate <=> Oxaloacetate. Reaction R00342.

## dTDP-L-Rha biosynthesis, Glc-1P => dTDP-L-Rha (module M00793, complete in this genome)
1) D-Glucose 1-phosphate <=> dTDP-glucose. dTTP + D-Glucose 1-phosphate <=> Diphosphate + dTDP-glucose (R02328, EC 2.7.7.24). Catalysed by glucose-1-phosphate thymidylyltransferase: rfbA (MKS83_12690).
2) dTDP-glucose <=> dTDP-4-oxo-6-deoxy-D-glucose. dTDP-glucose <=> dTDP-4-oxo-6-deoxy-D-glucose + H2O (R06513, EC 4.2.1.46). Catalysed by dTDP-glucose 4,6-dehydratase: rfbB (MKS83_12685).
3) dTDP-4-oxo-6-deoxy-D-glucose <=> dTDP-4-dehydro-beta-L-rhamnose (R06514, EC 5.1.3.13). Catalysed by dTDP-4-dehydrorhamnose 3,5-epimerase: rfbC (MKS83_08745).
4) dTDP-4-dehydro-beta-L-rhamnose <=> dTDP-L-rhamnose. dTDP-L-rhamnose + NADP+ <=> dTDP-4-dehydro-beta-L-rhamnose + NADPH + H+ (R02777, EC 1.1.1.133). Catalysed by dTDP-4-dehydrorhamnose reductase: rfbD (MKS83_16820).

## C10-C20 isoprenoid biosynthesis, bacteria (module M00364, complete in this genome)
1) Dimethylallyl diphosphate + Isopentenyl diphosphate <=> Geranyl diphosphate. Dimethylallyl diphosphate + Isopentenyl diphosphate <=> Diphosphate + Geranyl diphosphate (R01658, EC 2.5.1.1). Catalysed by geranylgeranyl diphosphate synthase, type II: MKS83_18925.
2) Geranyl diphosphate + Isopentenyl diphosphate <=> trans,trans-Farnesyl diphosphate. Geranyl diphosphate + Isopentenyl diphosphate <=> Diphosphate + trans,trans-Farnesyl diphosphate (R02003, EC 2.5.1.10). Catalysed by geranylgeranyl diphosphate synthase, type II: MKS83_18925.
3) trans,trans-Farnesyl diphosphate + Isopentenyl diphosphate <=> Geranylgeranyl diphosphate. trans,trans-Farnesyl diphosphate + Isopentenyl diphosphate <=> Diphosphate + Geranylgeranyl diphosphate (R02061, EC 2.5.1.29). Catalysed by geranylgeranyl diphosphate synthase, type II: MKS83_18925.

## Leucine biosynthesis, 2-oxoisovalerate => 2-oxoisocaproate (module M00432, complete in this genome)
1) 3-Methyl-2-oxobutanoic acid + Acetyl-CoA <=> alpha-Isopropylmalate. Reaction R01213.
2) alpha-Isopropylmalate <=> (2R,3S)-3-Isopropylmalate. alpha-Isopropylmalate <=> 2-Isopropylmaleate + H2O (R03968, EC 4.2.1.33). Catalysed by 3-isopropylmalate/(R)-2-methylmalate dehydratase large subunit: leuC (MKS83_02850); 3-isopropylmalate/(R)-2-methylmalate dehydratase small subunit: leuD (MKS83_02855). Then: (2R,3S)-3-Isopropylmalate <=> 2-Isopropylmaleate + H2O (R04001, EC 4.2.1.33). Catalysed by 3-isopropylmalate/(R)-2-methylmalate dehydratase large subunit: leuC; 3-isopropylmalate/(R)-2-methylmalate dehydratase small subunit: leuD.
3) (2R,3S)-3-Isopropylmalate => 4-Methyl-2-oxopentanoate. (2R,3S)-3-Isopropylmalate + NAD+ <=> (2S)-2-Isopropyl-3-oxosuccinate + NADH + H+ (R04426, EC 1.1.1.85). Catalysed by 3-isopropylmalate dehydrogenase: leuB (MKS83_02860). Then: 4-Methyl-2-oxopentanoate + CO2 <=> (2S)-2-Isopropyl-3-oxosuccinate (R01652). Non-enzymatic.

## Heme biosynthesis, plants and bacteria, glutamate => heme (module M00121, partly present)
1) L-Glutamate <=> L-Glutamyl-tRNA(Glu). tRNA(Glu) + L-Glutamate + ATP <=> L-Glutamyl-tRNA(Glu) + Diphosphate + AMP (R05578, EC 6.1.1.17). Catalysed by glutamyl-tRNA synthetase: gltX (MKS83_11175).
2) L-Glutamyl-tRNA(Glu) <=> (S)-4-Amino-5-oxopentanoate. L-Glutamyl-tRNA(Glu) + NADPH + H+ <=> (S)-4-Amino-5-oxopentanoate + tRNA(Glu) + NADP+ (R04109, EC 1.2.1.70). Catalysed by glutamyl-tRNA reductase: hemA (MKS83_13405).
3) (S)-4-Amino-5-oxopentanoate <=> 5-Aminolevulinate. 5-Aminolevulinate <=> (S)-4-Amino-5-oxopentanoate (R02272, EC 5.4.3.8). Catalysed by glutamate-1-semialdehyde 2,1-aminomutase: hemL (MKS83_08185).
4) 5-Aminolevulinate <=> Porphobilinogen. 2 5-Aminolevulinate <=> Porphobilinogen + 2 H2O (R00036, EC 4.2.1.24). Catalysed by porphobilinogen synthase: hemB (MKS83_08640).
5) Porphobilinogen <=> Hydroxymethylbilane. 4 Porphobilinogen + H2O <=> Hydroxymethylbilane + 4 Ammonia (R00084, EC 2.5.1.61). Catalysed by hydroxymethylbilane synthase: hemC (MKS83_13410).
6) Hydroxymethylbilane <=> Uroporphyrinogen III. Reaction R03165.
7) Uroporphyrinogen III <=> Coproporphyrinogen III. Uroporphyrinogen III <=> Coproporphyrinogen III + 4 CO2 (R03197, EC 4.1.1.37). Catalysed by uroporphyrinogen decarboxylase: hemE (MKS83_13430).
8) Coproporphyrinogen III <=> Protoporphyrinogen IX. Coproporphyrinogen III + 2 S-Adenosyl-L-methionine <=> Protoporphyrinogen IX + 2 CO2 + 2 L-Methionine + 2 5'-Deoxyadenosine (R06895, EC 1.3.98.3). Catalysed by oxygen-independent coproporphyrinogen III oxidase: hemN (MKS83_00280).
9) Protoporphyrinogen IX => Protoporphyrin. Reaction R03222 or R09489 or R12605.
10) Protoporphyrin <=> Heme. Protoporphyrin + Fe2+ <=> Heme + 2 H+ (R00310, EC 4.98.1.1). Catalysed by protoporphyrin/coproporphyrin ferrochelatase: hemH (MKS83_09655).

## Menaquinone biosynthesis, chorismate (+ polyprenyl-PP) => menaquinol (module M00116, partly present)
1) Chorismate <=> Isochorismate. Reaction R01717.
2) Isochorismate <=> 2-Succinyl-5-enolpyruvyl-6-hydroxy-3-cyclohexene-1-carboxylate. Isochorismate + 2-Oxoglutarate <=> 2-Succinyl-5-enolpyruvyl-6-hydroxy-3-cyclohexene-1-carboxylate + CO2 (R08165, EC 2.2.1.9). Catalysed by 2-succinyl-5-enolpyruvyl-6-hydroxy-3-cyclohexene-1-carboxylate synthase: menD (MKS83_15320).
3) 2-Succinyl-5-enolpyruvyl-6-hydroxy-3-cyclohexene-1-carboxylate <=> (1R,6R)-6-Hydroxy-2-succinylcyclohexa-2,4-diene-1-carboxylate. Reaction R08166.
4) (1R,6R)-6-Hydroxy-2-succinylcyclohexa-2,4-diene-1-carboxylate <=> 2-Succinylbenzoate. 2-Succinylbenzoate + H2O <=> (1R,6R)-6-Hydroxy-2-succinylcyclohexa-2,4-diene-1-carboxylate (R04031, EC 4.2.1.113). Catalysed by o-succinylbenzoate synthase: menC (MKS83_07880).
5) 2-Succinylbenzoate <=> 2-Succinylbenzoyl-CoA. Reaction R04030.
6) 2-Succinylbenzoyl-CoA <=> 1,4-Dihydroxy-2-naphthoyl-CoA. 2-Succinylbenzoyl-CoA <=> 1,4-Dihydroxy-2-naphthoyl-CoA + H2O (R07263, EC 4.1.3.36). Catalysed by naphthoate synthase: MKS83_03470.
7) 1,4-Dihydroxy-2-naphthoyl-CoA <=> 1,4-Dihydroxy-2-naphthoate. 1,4-Dihydroxy-2-naphthoyl-CoA + H2O <=> 1,4-Dihydroxy-2-naphthoate + CoA (R07262, EC 3.1.2.28). Catalysed by 1,4-dihydroxy-2-naphthoyl-CoA hydrolase: MKS83_07740.
8) 1,4-Dihydroxy-2-naphthoate + all-trans-Polyprenyl diphosphate <=> Demethylmenaquinol. all-trans-Polyprenyl diphosphate + 1,4-Dihydroxy-2-naphthoate <=> Demethylmenaquinol + Diphosphate + CO2 (R10757, EC 2.5.1.74). Catalysed by 1,4-dihydroxy-2-naphthoate polyprenyltransferase: menA (MKS83_03465).
9) Demethylmenaquinol <=> Menaquinol. Demethylmenaquinol + S-Adenosyl-L-methionine <=> Menaquinol + S-Adenosyl-L-homocysteine (R09736, EC 2.1.1.163). Catalysed by demethylmenaquinone methyltransferase / 2-methoxy-6-polyprenyl-1,4-benzoquinol methylase: ubiE (MKS83_22080).

## Lysine biosynthesis, DAP aminotransferase pathway, aspartate => lysine (module M00527, partly present)
1) L-Aspartate <=> 4-Phospho-L-aspartate. ATP + L-Aspartate <=> ADP + 4-Phospho-L-aspartate (R00480, EC 2.7.2.4). Catalysed by bifunctional aspartokinase / homoserine dehydrogenase 1: thrA (MKS83_09725).
2) 4-Phospho-L-aspartate <=> L-Aspartate 4-semialdehyde. Reaction R02291.
3) L-Aspartate 4-semialdehyde <=> (2S,4S)-4-Hydroxy-2,3,4,5-tetrahydrodipicolinate. Reaction R10147.
4) (2S,4S)-4-Hydroxy-2,3,4,5-tetrahydrodipicolinate <=> 2,3,4,5-Tetrahydrodipicolinate. 2,3,4,5-Tetrahydrodipicolinate + NAD+ + H2O <=> (2S,4S)-4-Hydroxy-2,3,4,5-tetrahydrodipicolinate + NADH + H+ (R04198, EC 1.17.1.8). Catalysed by 4-hydroxy-tetrahydrodipicolinate reductase: dapB (MKS83_19015). Alternatively: 2,3,4,5-Tetrahydrodipicolinate + NADP+ + H2O <=> (2S,4S)-4-Hydroxy-2,3,4,5-tetrahydrodipicolinate + NADPH + H+ (R04199, EC 1.17.1.8). Catalysed by 4-hydroxy-tetrahydrodipicolinate reductase: dapB.
5) 2,3,4,5-Tetrahydrodipicolinate <=> LL-2,6-Diaminoheptanedioate. Reaction R07613.
6) LL-2,6-Diaminoheptanedioate <=> meso-2,6-Diaminoheptanedioate (R02735, EC 5.1.1.7). Catalysed by diaminopimelate epimerase: dapF (MKS83_00250).
7) meso-2,6-Diaminoheptanedioate <=> L-Lysine. meso-2,6-Diaminoheptanedioate <=> L-Lysine + CO2 (R00451, EC 4.1.1.20). Catalysed by diaminopimelate decarboxylase: lysA (MKS83_15910).

## Threonine biosynthesis, aspartate => homoserine => threonine (module M00018, partly present)
1) L-Aspartate <=> 4-Phospho-L-aspartate. Reaction R00480 (thrA), as in step 1 of module M00527.
2) 4-Phospho-L-aspartate <=> L-Aspartate 4-semialdehyde. Reaction R02291.
3) L-Aspartate 4-semialdehyde <=> L-Homoserine. L-Homoserine + NAD+ <=> L-Aspartate 4-semialdehyde + NADH + H+ (R01773, EC 1.1.1.3). Catalysed by bifunctional aspartokinase / homoserine dehydrogenase 1: thrA. Alternatively: L-Homoserine + NADP+ <=> L-Aspartate 4-semialdehyde + NADPH + H+ (R01775, EC 1.1.1.3). Catalysed by bifunctional aspartokinase / homoserine dehydrogenase 1: thrA.
4) L-Homoserine <=> O-Phospho-L-homoserine. Reaction R01771.
5) O-Phospho-L-homoserine <=> L-Threonine. O-Phospho-L-homoserine + H2O <=> L-Threonine + Orthophosphate (R01466, EC 4.2.3.1). Catalysed by threonine synthase: thrC (MKS83_09735).

## Phenylalanine biosynthesis, chorismate => phenylpyruvate => phenylalanine (module M00024, partly present)
1) Chorismate <=> Prephenate (R01715, EC 5.4.99.5). Catalysed by chorismate mutase: MKS83_01750.
2) Prephenate <=> Phenylpyruvate. Prephenate <=> Phenylpyruvate + H2O + CO2 (R01373, EC 4.2.1.51). Catalysed by prephenate dehydratase: pheA (MKS83_00155).
3) Phenylpyruvate <=> L-Phenylalanine. L-Phenylalanine + 2-Oxoglutarate <=> Phenylpyruvate + L-Glutamate (R00694, EC 2.6.1.9). Catalysed by histidinol-phosphate aminotransferase: hisC.

## Further reactions
  Acetyl-CoA <=> Acetoacetyl-CoA. 2 Acetyl-CoA <=> CoA + Acetoacetyl-CoA (R00238, EC 2.3.1.9). Catalysed by acetyl-CoA C-acetyltransferase: MKS83_03575.
  Isopentenyl diphosphate <=> Dimethylallyl diphosphate (R01123, EC 5.3.3.2). Catalysed by isopentenyl-diphosphate Delta-isomerase: idi (MKS83_22165).
  Hydrogen peroxide <=> Oxygen. 2 Hydrogen peroxide <=> Oxygen + 2 H2O (R00009, EC 1.11.1.6). Catalysed by catalase: MKS83_16495.
  Glycine <=> Ammonia. Glycine + Tetrahydrofolate + NAD+ <=> 5,10-Methylenetetrahydrofolate + Ammonia + CO2 + NADH + H+ (R01221, EC 1.4.1.27). Catalysed by glycine cleavage system P protein (glycine dehydrogenase): gcvP (MKS83_04370); dihydrolipoyl dehydrogenase: lpdA (MKS83_01255), lpdA (MKS83_03755), lpdA (MKS83_07105); glycine cleavage system T protein (aminomethyltransferase): gcvT (MKS83_06300), gcvT (MKS83_22155).
  GTP <=> 2,5-Diamino-6-(5-phospho-D-ribosylamino)pyrimidin-4(3H)-one. GTP + 4 H2O <=> Formate + 2,5-Diamino-6-(5-phospho-D-ribosylamino)pyrimidin-4(3H)-one + 2 Orthophosphate (R00425, EC 3.5.4.25). Catalysed by GTP cyclohydrolase II: ribA (MKS83_06040), ribA (MKS83_11925); 3,4-dihydroxy 2-butanone 4-phosphate synthase / GTP cyclohydrolase II: ribB (MKS83_09610).
  2,5-Diamino-6-(5-phospho-D-ribosylamino)pyrimidin-4(3H)-one <=> 5-Amino-6-(5'-phosphoribosylamino)uracil. 2,5-Diamino-6-(5-phospho-D-ribosylamino)pyrimidin-4(3H)-one + H2O <=> 5-Amino-6-(5'-phosphoribosylamino)uracil + Ammonia (R03459, EC 3.5.4.26). Catalysed by diaminohydroxyphosphoribosylaminopyrimidine deaminase / 5-amino-6-(5-phosphoribosylamino)uracil reductase: ribD (MKS83_17290).
  5-Amino-6-(5'-phosphoribosylamino)uracil <=> 5-Amino-6-(5'-phospho-D-ribitylamino)uracil. 5-Amino-6-(5'-phospho-D-ribitylamino)uracil + NADP+ <=> 5-Amino-6-(5'-phosphoribosylamino)uracil + NADPH + H+ (R03458, EC 1.1.1.193). Catalysed by diaminohydroxyphosphoribosylaminopyrimidine deaminase / 5-amino-6-(5-phosphoribosylamino)uracil reductase: ribD.
  D-Ribulose 5-phosphate <=> L-3,4-Dihydroxybutan-2-one 4-phosphate. D-Ribulose 5-phosphate <=> L-3,4-Dihydroxybutan-2-one 4-phosphate + Formate (R07281, EC 4.1.99.12). Catalysed by 3,4-dihydroxy 2-butanone 4-phosphate synthase: ribB (MKS83_10225); 3,4-dihydroxy 2-butanone 4-phosphate synthase / GTP cyclohydrolase II: ribB.
  5-Amino-6-(1-D-ribitylamino)uracil + L-3,4-Dihydroxybutan-2-one 4-phosphate <=> 6,7-Dimethyl-8-(D-ribityl)lumazine. 5-Amino-6-(1-D-ribitylamino)uracil + L-3,4-Dihydroxybutan-2-one 4-phosphate <=> 6,7-Dimethyl-8-(D-ribityl)lumazine + 2 H2O + Orthophosphate (R04457, EC 2.5.1.78). Catalysed by 6,7-dimethyl-8-ribityllumazine synthase: ribH (MKS83_13500).
  2-Methoxy-6-all-trans-polyprenyl-1,4-benzoquinol <=> 5-Methoxy-2-methyl-3-(all-trans-polyprenyl)benzene-1,4-diol. S-Adenosyl-L-methionine + 2-Methoxy-6-all-trans-polyprenyl-1,4-benzoquinol <=> S-Adenosyl-L-homocysteine + 5-Methoxy-2-methyl-3-(all-trans-polyprenyl)benzene-1,4-diol (R09737, EC 2.1.1.201). Catalysed by demethylmenaquinone methyltransferase / 2-methoxy-6-polyprenyl-1,4-benzoquinol methylase: ubiE.
  3,4-Dihydroxy-L-phenylalanine <=> 4,5-seco-Dopa. 3,4-Dihydroxy-L-phenylalanine + Oxygen <=> 4,5-seco-Dopa (R08836, EC 1.13.11.-). Catalysed by 4,5-DOPA dioxygenase extradiol: ygiD (MKS83_16920).
  D-Mannose 6-phosphate <=> D-Mannose 1-phosphate (R01818, EC 5.4.2.8). Catalysed by phosphomannomutase: glmM (MKS83_14950).
  D-Mannose 1-phosphate <=> GDP-mannose. GTP + D-Mannose 1-phosphate <=> Diphosphate + GDP-mannose (R00885, EC 2.7.7.13). Catalysed by mannose-1-phosphate guanylyltransferase: MKS83_13995.
  Anthraniloyl-CoA <=> 2-Methylquinolin-4-ol. Anthraniloyl-CoA + 2 Malonyl-CoA <=> 2-Methylquinolin-4-ol + 3 CO2 + 3 CoA (R12049, EC 2.3.1.-). Catalysed by acyl carrier protein: MKS83_00820.
  Indoleglycerol phosphate <=> Indole. Indoleglycerol phosphate <=> Indole + D-Glyceraldehyde 3-phosphate (R02340, EC 4.2.1.20). Catalysed by tryptophan synthase alpha chain: trpA (MKS83_21910).
  L-Methionine <=> S-Adenosyl-L-methionine. Orthophosphate + Diphosphate + S-Adenosyl-L-methionine <=> ATP + L-Methionine + H2O (R00177, EC 2.5.1.6). Catalysed by S-adenosylmethionine synthetase: metK (MKS83_16505).
  2-Dehydro-3-deoxy-D-arabino-heptonate 7-phosphate <=> 3-Dehydroquinate. 2-Dehydro-3-deoxy-D-arabino-heptonate 7-phosphate <=> 3-Dehydroquinate + Orthophosphate (R03083, EC 4.2.3.4). Catalysed by 3-dehydroquinate synthase: aroB (MKS83_02965).
  5-O-(1-Carboxyvinyl)-3-phosphoshikimate <=> Chorismate. 5-O-(1-Carboxyvinyl)-3-phosphoshikimate <=> Chorismate + Orthophosphate (R01714, EC 4.2.3.5). Catalysed by chorismate synthase: aroC (MKS83_09770).
